Reactions with no subsystem in Microlunatus phosphovorus (strain ATCC 700054 / DSM 10555 / JCM 9379 / NBRC 101784 / NCIMB 13414 / VKM Ac-1990 / NM-1) (part 2 of 6)
Subsystem of Path2Models BMID000000141868, a genome-scale metabolic model of Microlunatus phosphovorus (strain ATCC 700054 / DSM 10555 / JCM 9379 / NBRC 101784 / NCIMB 13414 / VKM Ac-1990 / NM-1). It holds 830 reactions and 657 genes.

128. RXN0-7021
   2-dehydro-L-idonate + NADPH + H(+) <=> L-idonate + NADP(+)  (intracellular)
   Genes: MetaCyc_GHBY_1396_MONOMER

129. MNXR6719_i, EC 1.1.1.128, 1.1.1.264
   H(+) + NADPH + 5-dehydro-D-gluconate <=> L-idonate + NADP(+)  (intracellular)
   Genes: MetaCyc_GHBY_355_MONOMER

130. RXN0-7020
   2,5-didehydro-D-gluconate + NADPH + H(+) <=> 2-dehydro-L-idonate + NADP(+)  (intracellular)
   Genes: MetaCyc_GHBY_2615_MONOMER

131. MNXR20356_i, EC 1.18.1.2
   H(+) + an oxidized flavodoxin + NADPH <=> a reduced flavodoxin + NADP(+)  (intracellular)
   Genes: MetaCyc_GHBY_3644_MONOMER or MetaCyc_GHBY_3980_MONOMER

132. MNXR24366_i
   H2O + dGTP(3-) + an oxidized flavodoxin <=> a reduced flavodoxin + GTP  (intracellular)

133. MNXR24363_i
   H2O + dCTP(3-) + an oxidized flavodoxin <=> a reduced flavodoxin + CTP(3-)  (intracellular)

134. MNXR24364_i
   H2O + an oxidized flavodoxin + dUTP(3-) <=> UTP (3-) + a reduced flavodoxin  (intracellular)

135. MNXR24365_i
   H2O + dATP + an oxidized flavodoxin <=> ATP + a reduced flavodoxin  (intracellular)

136. MNXR24870_i, EC 2.7.7.59
   diphosphate(3-) + a uridylylated PII protein <=> a PII protein + UTP (3-)  (intracellular)
   Genes: MetaCyc_GHBY_3504_MONOMER

137. MNXR14429_i, EC 3.1.3.2, 3.6.1.29, 3.6.1.5
   H(+) + 2 H(+) + UMP(2-) + 2 phosphate <=> UTP (3-) + 2 H2O  (intracellular)

138. CTP:N-acylneuraminate cytidylyltransferase (MNXR57146_i), EC 2.7.7.43
   diphosphate(3-) + CMP-N-acyl-beta-neuraminate <=> N-acylneuraminate + CTP(3-)  (intracellular)
   Genes: MetaCyc_GHBY_3011_MONOMER

139. MNXR63849_i, EC 2.7.7.43
   H(+) + diphosphate(3-) + CMP-N-acetyl-beta-neuraminate <=> CTP(3-) + N-acetylneuraminate  (intracellular)
   Genes: MetaCyc_GHBY_3011_MONOMER

140. MNXR62044_i, EC 2.5.1.56
   H2O + N-acetyl-alpha-D-mannosamine + phosphoenolpyruvate <=> phosphate + N-acetylneuraminate  (intracellular)
   Genes: MetaCyc_GHBY_2870_MONOMER

141. MNXR9881_i, EC 3.6.1.5
   2 H2O + CTP(3-) <=> H(+) + 2 H(+) + CMP + 2 phosphate  (intracellular)

142. MNXR63932_i, EC 2.7.7.41
   H(+) + a 1,2-diacylglycerol-3-phosphate + CTP(3-) <=> diphosphate(3-) + a CDP-2,3,4-saturated-diacylglycerol  (intracellular)
   Genes: MetaCyc_GHBY_1517_MONOMER

143. MNXR36946_i, EC 3.6.1.19
   H2O + ribonucleoside triphosphate <=> H(+) + diphosphate(3-) + a nucleoside monophosphate  (intracellular)
   Genes: MetaCyc_GHBY_1942_MONOMER or MetaCyc_GHBY_4797_MONOMER

144. MNXR37944_i, EC 3.1.13.1
   a tRNA precursor with a 5' extension and a long 3' trailer <=> a tRNA precursor with a 5' extension + a nucleoside monophosphate  (intracellular)
   Genes: MetaCyc_GHBY_4305_MONOMER

145. MNXR37999_i, EC 2.7.7.56
   ribonucleoside diphosphate + a tRNA precursor with a 5' extension <=> a tRNA precursor with a 5' extension and a short 3' extension + phosphate  (intracellular)
   Genes: MetaCyc_GHBY_3907_MONOMER

146. MNXR24313_i, EC 3.1.26.12
   a polycistronic tRNA precursor <=> a tRNA precursor with a 5' extension and a short 3' extension + a polycistronic tRNA precursor  (intracellular)
   Genes: MetaCyc_GHBY_1612_MONOMER or MetaCyc_GHBY_3645_MONOMER or MetaCyc_GHBY_4305_MONOMER

147. MNXR37998_i, EC 3.1.13.1
   a tRNA precursor with a 5' extension and a long 3' trailer <=> a tRNA precursor with a 5' extension and a short 3' extension + a nucleoside monophosphate  (intracellular)
   Genes: MetaCyc_GHBY_1612_MONOMER or MetaCyc_GHBY_3645_MONOMER or MetaCyc_GHBY_4305_MONOMER

148. MNXR38001_i, EC 3.1.13.5
   a tRNA precursor with a 5' extension and a short 3' extension <=> a tRNA precursor with a 5' extension + a nucleoside monophosphate  (intracellular)
   Genes: MetaCyc_GHBY_2330_MONOMER

149. MNXR24308_i, EC 3.1.26.5
   a tRNA precursor with a 5' extension <=> a single-stranded RNA + an uncharged tRNA  (intracellular)
   Genes: MetaCyc_GHBY_1612_MONOMER or MetaCyc_GHBY_3645_MONOMER or MetaCyc_GHBY_4305_MONOMER or MetaCyc_GHBY_5391_MONOMER

150. MNXR24321_i, EC 3.1.26.12
   RNase E mRNA processing substrate <=> RNase E processing product mRNA + a single-stranded RNA  (intracellular)
   Genes: MetaCyc_GHBY_1612_MONOMER or MetaCyc_GHBY_3645_MONOMER or MetaCyc_GHBY_4305_MONOMER

151. MNXR19661_i, EC 3.1.26.12
   RNase E degradation substrate mRNA <=> a single-stranded RNA  (intracellular)
   Genes: MetaCyc_GHBY_1612_MONOMER or MetaCyc_GHBY_3645_MONOMER or MetaCyc_GHBY_4305_MONOMER

152. MNXR24322_i, EC 3.1.26.12
   5S rRNA + 2 a single-stranded RNA <=> 9S rRNA  (intracellular)
   Genes: MetaCyc_GHBY_1612_MONOMER or MetaCyc_GHBY_3645_MONOMER or MetaCyc_GHBY_4305_MONOMER

153. MNXR24323_i, EC 3.1.26.12
   RNase G degradation substrate mRNA <=> 2 a single-stranded RNA  (intracellular)
   Genes: MetaCyc_GHBY_1612_MONOMER or MetaCyc_GHBY_3645_MONOMER or MetaCyc_GHBY_4305_MONOMER

154. MNXR19663_i, EC 3.1.26.3
   RNase III mRNA processing substrate <=> RNase III processing product mRNA + 2 a single-stranded RNA  (intracellular)
   Genes: MetaCyc_GHBY_1612_MONOMER or MetaCyc_GHBY_3645_MONOMER or MetaCyc_GHBY_4305_MONOMER or MetaCyc_GHBY_1625_MONOMER

155. MNXR19665_i, EC 3.1.26.5
   a tRNA precursor with a 5' extension and a short 3' extension <=> a single-stranded RNA + a tRNA precursor with a short 3' extension  (intracellular)
   Genes: MetaCyc_GHBY_1612_MONOMER or MetaCyc_GHBY_3645_MONOMER or MetaCyc_GHBY_4305_MONOMER or MetaCyc_GHBY_5391_MONOMER

156. MNXR38000_i, EC 2.7.7.56
   ribonucleoside diphosphate + an uncharged tRNA <=> a tRNA precursor with a short 3' extension + phosphate  (intracellular)
   Genes: MetaCyc_GHBY_3907_MONOMER

157. MNXR38002_i, EC 3.1.13.5
   a tRNA precursor with a short 3' extension <=> an uncharged tRNA + a nucleoside monophosphate  (intracellular)
   Genes: MetaCyc_GHBY_2330_MONOMER

158. MNXR61655_i, EC 3.1.26.4
   H2O + a RNA-DNA hybrid <=> DNA + a nucleoside monophosphate  (intracellular)
   Genes: MetaCyc_GHBY_1677_MONOMER or MetaCyc_GHBY_2048_MONOMER

159. MNXR36846_i, EC 3.1.11.2
   DNA <=> DNA + a nucleoside monophosphate  (intracellular)
   Genes: MetaCyc_GHBY_119_MONOMER or MetaCyc_GHBY_218_MONOMER

160. MNXR36848_i, EC 3.1.13.1
   a nucleoside monophosphate <=> RNase II degradation substrate mRNA  (intracellular)
   Genes: MetaCyc_GHBY_1612_MONOMER or MetaCyc_GHBY_3645_MONOMER or MetaCyc_GHBY_4305_MONOMER

161. MNXR61637_i, EC 3.1.11.6
   H2O + single-stranded DNA <=> a single-stranded oligodeoxyribonucleotide + a nucleoside monophosphate  (intracellular)
   Genes: MetaCyc_GHBY_4393_MONOMER or MetaCyc_GHBY_4394_MONOMER

162. MNXR61639_i, EC 3.1.13.3
   H2O + oligonucleotide <=> a nucleoside monophosphate  (intracellular)
   Genes: MetaCyc_GHBY_3746_MONOMER

163. MNXR61640_i, EC 3.1.13.5
   a nucleoside monophosphate + polynucleotide <=> a tRNA precursor  (intracellular)
   Genes: MetaCyc_GHBY_2330_MONOMER

164. MNXR24844_i, EC 2.7.7.72
   ATP + a tRNA precursor + 2 CTP(3-) <=> 3 diphosphate(3-) + a tRNA containing a 3' CCA end  (intracellular)
   Genes: MetaCyc_GHBY_5350_MONOMER

165. MNXR62640_i, EC 2.5.1.3
   2 H(+) + 2-Methyl-4-amino-5-hydroxymethylpyrimidine diphosphate + 2-(2-carboxy-4-methylthiazol-5-yl)ethyl phosphate <=> diphosphate(3-) + CO(2) + thiamine(1+) monophosphate(2-)  (intracellular)
   Genes: MetaCyc_GHBY_4180_MONOMER

166. MNXR64061_i, EC 6.4.1.3
   H(+) + 2-carboxyl-cerotoyl-CoA <=> hexacosanoyl-CoA + CO(2)  (intracellular)
   Genes: MetaCyc_GHBY_2008_MONOMER

167. phytanoyl-CoA, 2-oxoglutarate:oxygen oxidoreductase (2-hydroxylating) (MNXR4258_i), EC 1.14.11.18
   CO(2) + succinate(2-) + 2-hydroxyphytanoyl-CoA(4-) <=> 2-oxoglutarate + dioxygen + phytanoyl-CoA(4-)  (intracellular)
   Genes: MetaCyc_GHBY_1636_MONOMER or MetaCyc_GHBY_2787_MONOMER

168. L-Lysine:2-oxoglutarate 6-aminotransferase (MNXR33709_i), EC 2.6.1.36
   2-oxoglutarate + L-lysinium(1+) <=> allysine zwitterion + L-glutamate  (intracellular)
   Genes: MLP_13250 or MetaCyc_GHBY_1337_MONOMER

169. MNXR37110_i, EC 6.3.2.17
   ATP + an N10-formyl-tetrahydrofolate + L-glutamate <=> ADP + an N10-formyl-tetrahydrofolate + phosphate  (intracellular)
   Genes: MetaCyc_GHBY_3666_MONOMER

170. MNXR37935_i, EC 6.3.2.17
   a 5,10-methylene-tetrahydrofolate + ATP + L-glutamate <=> a 5,10-methylene-tetrahydrofolate + ADP + phosphate  (intracellular)
   Genes: MetaCyc_GHBY_3666_MONOMER

171. MNXR37108_i, EC 6.3.2.17
   a tetrahydrofolate-glutamate + ATP + L-glutamate <=> a tetrahydrofolate-glutamate + ADP + phosphate  (intracellular)
   Genes: MetaCyc_GHBY_3666_MONOMER

172. MNXR62712_i, EC 2.6.1.-
   H(+) + 2-oxoglutarate + an aminated amine donor <=> L-glutamate + a deaminated amine donor  (intracellular)

173. MNXR63924_i, EC 2.4.1.-
   2 H(+) + diphosphate(3-) + AMP + glutamyl-queuosine at position 34 of a tRNAAsp <=> ATP + L-glutamate + queuosine at position 34 of a tRNAAsp  (intracellular)
   Genes: MetaCyc_GHBY_1773_MONOMER

174. MNXR63614_i, EC 6.3.5.11
   2 H2O + 2 ATP + 2 L-glutamine zwitterion + cobyrinate <=> 3 H(+) + 2 ADP + 2 L-glutamate + 2 phosphate + cob(II)yrinic acid a,c diamide(4-)  (intracellular)
   Genes: MetaCyc_GHBY_320_MONOMER

175. MNXR62101_i, EC 1.16.8.1
   3 H(+) + flavin mononucleotide + 2 cob(I)yrinate a,c-diamide <=> FMNH2 + 2 cob(II)yrinic acid a,c diamide(4-)  (intracellular)

176. MNXR55404_i, EC 1.14.14.5
   H(+) + H2O + glycolaldehyde + flavin mononucleotide + HSO(3)(-) <=> 2-hydroxyethane-1-sulfonate + FMNH2 + dioxygen  (intracellular)
   Genes: MetaCyc_GHBY_4573_MONOMER

177. MNXR55407_i, EC 1.14.14.5
   H(+) + butanal + H2O + flavin mononucleotide + HSO(3)(-) <=> FMNH2 + dioxygen + butane-1-sulfonate  (intracellular)
   Genes: MetaCyc_GHBY_4573_MONOMER

178. MNXR23444_i, EC 1.14.99.40
   H(+) + NADH(2-) + FMNH2 + dioxygen <=> 5,6-dimethylbenzimidazole + D-erythrose 4-phosphate(2-) + unknown + NAD(+)  (intracellular)

179. MNXR22689_i, EC 1.1.1.1
   H(+) + NADH(2-) + 3-indoleglycolaldehyde <=> NAD(+) + indole-3-glycol  (intracellular)
   Genes: MetaCyc_GHBY_281_MONOMER or MetaCyc_GHBY_2309_MONOMER or MetaCyc_GHBY_4719_MONOMER

180. 3-Methylbutanol:NAD(P) oxidoreductase (MNXR16261_i), EC 1.1.1.1, 1.1.1.265
   H(+) + NADH(2-) + 3-methylbutanal <=> isoamylol + NAD(+)  (intracellular)
   Genes: MetaCyc_GHBY_281_MONOMER or MetaCyc_GHBY_2309_MONOMER or MetaCyc_GHBY_4719_MONOMER

181. RXN66-478
   phytol + NAD(+) <=> phytenal: C20H38O + NADH(2-) + H(+)  (intracellular)
   Genes: MetaCyc_GHBY_281_MONOMER or MetaCyc_GHBY_2309_MONOMER

182. MNXR20535_i, EC 1.1.1.67
   H(+) + NADH(2-) + keto-D-fructose <=> D-mannitol + NAD(+)  (intracellular)
   Genes: MetaCyc_GHBY_572_MONOMER or MetaCyc_GHBY_3552_MONOMER

183. RXN-13872
   NAD(+) <=> cyclic ADP-ribose: C15H20N5O13P2 + nicotinamide  (intracellular)

184. RXN-13873
   cyclic ADP-ribose: C15H20N5O13P2 + H2O <=> ADP-D-ribose + H(+)  (intracellular)

185. Secondary_alcohol:NAD+ oxidoreductase (MNXR8926_i), EC 1.1.1.1, 1.1.1.-
   H(+) + NADH(2-) + ketone <=> a secondary alcohol + NAD(+)  (intracellular)
   Genes: MetaCyc_GHBY_281_MONOMER or MetaCyc_GHBY_334_MONOMER or MetaCyc_GHBY_355_MONOMER or MetaCyc_GHBY_713_MONOMER or MetaCyc_GHBY_957_MONOMER or MetaCyc_GHBY_996_MONOMER or MetaCyc_GHBY_1094_MONOMER or MetaCyc_GHBY_1746_MONOMER or MetaCyc_GHBY_2309_MONOMER or MetaCyc_GHBY_3724_MONOMER or MetaCyc_GHBY_4719_MONOMER

186. MNXR22914_i, EC 1.1.1.1
   H(+) + NADH(2-) + 3-methylthiopropanal <=> 3-methylthiopropanol + NAD(+)  (intracellular)
   Genes: MetaCyc_GHBY_281_MONOMER or MetaCyc_GHBY_2309_MONOMER or MetaCyc_GHBY_4719_MONOMER

187. MNXR37199_i, EC 1.1.1.18
   H(+) + NADH(2-) + 2D-2,3,5/4,6-pentahydroxycyclohexanone <=> myo-inositol + NAD(+)  (intracellular)
   Genes: MetaCyc_GHBY_440_MONOMER or MetaCyc_GHBY_2385_MONOMER or MetaCyc_GHBY_2741_MONOMER or MetaCyc_GHBY_2848_MONOMER or MetaCyc_GHBY_3510_MONOMER

188. MNXR63326_i
   H2O + 1D-myo-inositol (2) monophosphate <=> myo-inositol + phosphate  (intracellular)

189. MNXR37344_i, EC 3.1.3.25
   H2O + myo-inositol monophosphate <=> myo-inositol + phosphate  (intracellular)
   Genes: MetaCyc_GHBY_229_MONOMER or MetaCyc_GHBY_1295_MONOMER or MetaCyc_GHBY_3340_MONOMER or MetaCyc_GHBY_3715_MONOMER

190. MNXR58022_i, EC 3.1.3.25
   H2O + 1D-myo-inositol 6-phosphate(2-) <=> myo-inositol + phosphate  (intracellular)

191. MNXR62244_i, EC 3.1.3.25
   myo-inositol + phosphate <=> 1D-myo-inositol (5)-monophosphate + H2O  (intracellular)

192. MNXR21100_i, EC 1.1.1.1
   H(+) + NADH(2-) + 3-methoxy-4-hydroxyphenylglycolaldehyde <=> 3-methoxy-4-hydroxyphenylglycol + NAD(+)  (intracellular)
   Genes: MetaCyc_GHBY_281_MONOMER or MetaCyc_GHBY_2309_MONOMER or MetaCyc_GHBY_4719_MONOMER

193. MNXR23091_i, EC 1.2.1.-
   2 H2O + L-1-piperideine-6-carboxylate + NAD(+) <=> H(+) + NADH(2-) + L-2-aminoadipate  (intracellular)
   Genes: MetaCyc_GHBY_2439_MONOMER

194. MNXR64144_i, EC 1.2.1.-
   H2O + fatty aldehyde + NAD(+) <=> 2 H(+) + NADH(2-) + a 2,3,4-saturated fatty acid  (intracellular)

195. MNXR64197_i, EC 3.1.2.2
   H2O + a 2,3,4-saturated fatty acyl CoA <=> H(+) + CoA + a 2,3,4-saturated fatty acid  (intracellular)

196. MNXR61858_i, EC 6.2.1.3
   diphosphate(3-) + AMP + a 2,3,4-saturated fatty acyl CoA <=> CoA + ATP + a 2,3,4-saturated fatty acid  (intracellular)
   Genes: MetaCyc_GHBY_2241_MONOMER or MetaCyc_GHBY_4830_MONOMER or MetaCyc_GHBY_4913_MONOMER or MetaCyc_GHBY_5126_MONOMER or MetaCyc_GHBY_1067_MONOMER or MetaCyc_GHBY_3727_MONOMER

197. MNXR61625_i
   CoA + 2-oxoglutarate + NAD(+) <=> NADH(2-) + CO(2) + succinyl-CoA  (intracellular)
   Genes: MetaCyc_GHBY_4250_MONOMER

198. MNXR63852_i, EC 2.3.1.61
   H(+) + a [2-oxoglutarate dehydrogenase E2 protein] N6-dihydrolipoyl-L-lysine + succinyl-CoA <=> CoA + a [2-oxoglutarate dehydrogenase E2 protein] N6-S-succinyldihydrolipoyl-L-lysine  (intracellular)

199. MNXR19607_i, EC 1.2.4.2
   2 H(+) + a [2-oxoglutarate dehydrogenase E2 protein] N6-lipoyl-L-lysine + 2-oxoglutarate <=> a [2-oxoglutarate dehydrogenase E2 protein] N6-S-succinyldihydrolipoyl-L-lysine + CO(2)  (intracellular)
   Genes: MetaCyc_GHBY_3279_MONOMER or MetaCyc_GHBY_3495_MONOMER or MetaCyc_GHBY_3538_MONOMER or MetaCyc_GHBY_3099_MONOMER

200. MNXR64142_i, EC 1.14.11.-
   CO(2) + succinate(2-) + a 2-hydroxy-3-methyl-branched 2,3,4-saturated fatty acyl-CoA <=> 2-oxoglutarate + dioxygen + a 3-methyl-branched 2,3,4-saturated fatty acyl-CoA  (intracellular)
   Genes: MetaCyc_GHBY_1636_MONOMER or MetaCyc_GHBY_2787_MONOMER

201. MNXR64141_i, EC 6.2.1.-
   diphosphate(3-) + AMP + a 3-methyl-branched 2,3,4-saturated fatty acyl-CoA <=> CoA + ATP + a 3-methyl-branched 2,3,4-saturated fatty acid  (intracellular)
   Genes: MetaCyc_GHBY_2241_MONOMER or MetaCyc_GHBY_4830_MONOMER or MetaCyc_GHBY_4913_MONOMER or MetaCyc_GHBY_5126_MONOMER

202. MNXR61480_i, EC 1.2.7.3
   CO(2) + 2 reduced ferredoxin + succinyl-CoA <=> CoA + 2 oxidized ferredoxin + 2-oxoglutarate  (intracellular)
   Genes: MetaCyc_GHBY_832_MONOMER or MetaCyc_GHBY_833_MONOMER

203. MNXR61606_i, EC 2.6.1.57
   2-oxoglutarate + aromatic amino acid <=> L-glutamate + an aromatic oxo-acid  (intracellular)
   Genes: MetaCyc_GHBY_4850_MONOMER

204. pyridoxal 5'-phosphate synthase (glutamine hydrolyzing) (MNXR59040_i), EC 4.3.3.6
   H(+) + pyridoxal 5'-phosphate + 3 H2O + L-glutamate + phosphate <=> L-glutamine zwitterion + D-glyceraldehyde 3-phosphate + D-ribose 5-phosphate  (intracellular)
   Genes: MetaCyc_GHBY_2690_MONOMER

205. pyridoxal 5'-phosphate synthase (glutamine hydrolyzing) (MNXR57584_i), EC 4.3.3.6
   H(+) + pyridoxal 5'-phosphate + 4 H2O + phosphate <=> NH4(+) + D-glyceraldehyde 3-phosphate + D-ribose 5-phosphate  (intracellular)
   Genes: MetaCyc_GHBY_2690_MONOMER

206. MNXR21404_i
   H(+) + N-acetylmuramoyl-L-alanyl-D-glutamyl-L-lysyl-D-alanine-diphosphoundecaprenyl-N-acetylglucosamine + NH4(+) <=> H(+) + N-acetylmuramoyl-L-alanyl-D-isoglutaminyl-L-lysyl-D-alanyl-diphosphoundecaprenyl-N-acetylglucosamine + H2O  (intracellular)

207. MNXR21403_i, EC 6.3.1.12
   H(+) + N-acetylmuramoyl-L-alanyl-D-isoglutaminyl-N-(β-D-asparatyl)-L-lysyl-D-alanine-diphosphoundecaprenyl-N-acetylglucosamine + ADP + phosphate <=> N-acetylmuramoyl-L-alanyl-D-isoglutaminyl-L-lysyl-D-alanyl-diphosphoundecaprenyl-N-acetylglucosamine + ATP + D-aspartate(1-)  (intracellular)

208. R07641 (MNXR1067_i), EC 6.3.4.16, 6.3.5.5
   2 H(+) + carbamoyl phosphate(2-) + 2 ADP + phosphate <=> NH4(+) + 2 ATP + bicarbonate  (intracellular)
   Genes: MetaCyc_GHBY_2660_MONOMER or MetaCyc_GHBY_2661_MONOMER

209. MNXR62080_i, EC 6.4.1.3
   H(+) + ADP + phosphate + (S)-methylmalonyl-CoA <=> ATP + bicarbonate + propanoyl-CoA  (intracellular)
   Genes: MetaCyc_GHBY_2008_MONOMER

210. MNXR61852_i, EC 6.4.1.2
   H(+) + ADP + phosphate + malonyl-CoA <=> acetyl-CoA(4-) + ATP + bicarbonate  (intracellular)
   Genes: MetaCyc_GHBY_2006_MONOMER

211. MNXR6776_i, EC 4.1.1.31
   oxaloacetate + phosphate <=> bicarbonate + phosphoenolpyruvate  (intracellular)

212. MNXR61460_i, EC 1.2.1.27
   H(+) + NADH(2-) + bicarbonate + propanoyl-CoA <=> CoA + H2O + 2-methyl-3-oxopropanoate + NAD(+)  (intracellular)
   Genes: MetaCyc_GHBY_2428_MONOMER or MetaCyc_GHBY_3963_MONOMER

213. L-iditol:NAD+ 2-oxidoreductase (MNXR10015_i), EC 1.1.1.14
   H(+) + NADH(2-) + L-sorbopyranose <=> L-iditol + NAD(+)  (intracellular)
   Genes: MetaCyc_GHBY_2040_MONOMER or MetaCyc_GHBY_4036_MONOMER

214. MNXR21907_i, EC 1.1.1.14
   H(+) + NADH(2-) + keto-D-fructose <=> D-glucitol + NAD(+)  (intracellular)
   Genes: MetaCyc_GHBY_2040_MONOMER or MetaCyc_GHBY_4036_MONOMER

215. MNXR62331_i, EC 1.2.1.27
   H(+) + NADH(2-) + bicarbonate + propanoyl-CoA <=> CoA + H2O + NAD(+) + (S)-methylmalonate semialdehyde  (intracellular)

216. RXN-14056
   (R)-methylmalonate-semialdehyde <=> (S)-methylmalonate semialdehyde  (intracellular)

217. MNXR37719_i, EC 1.5.1.-
   5,6,7,8-tetrahydrobiopterin + NAD(+) <=> H(+) + NADH(2-) + 7,8-dihydrobiopterin  (intracellular)

218. MNXR37718_i, EC 4.2.1.96
   4a-hydroxytetrahydrobiopterin <=> H2O + 7,8-dihydrobiopterin  (intracellular)
   Genes: MetaCyc_GHBY_2805_MONOMER

219. androstan-3alpha,17beta-diol:NAD+ oxidoreductase (MNXR5458_i), EC 1.1.1.53
   H(+) + NADH(2-) + 17beta-hydroxy-5alpha-androstan-3-one <=> androstane-3alpha,17beta-diol + NAD(+)  (intracellular)
   Genes: MetaCyc_GHBY_675_MONOMER or MetaCyc_GHBY_2458_MONOMER

220. MNXR20704_i, EC 1.2.1.3
   H2O + octanal + NAD(+) <=> 2 H(+) + NADH(2-) + octanoate  (intracellular)
   Genes: MetaCyc_GHBY_797_MONOMER or MetaCyc_GHBY_1860_MONOMER or MetaCyc_GHBY_1994_MONOMER or MetaCyc_GHBY_2482_MONOMER or MetaCyc_GHBY_2917_MONOMER or MetaCyc_GHBY_2943_MONOMER or MetaCyc_GHBY_3858_MONOMER

221. MNXR61944_i, EC 2.3.1.86
   H(+) + NADH(2-) + acetyl-CoA(4-) + NADPH + malonyl-CoA <=> CoA + CO(2) + acyl-CoA + NADP(+) + NAD(+)  (intracellular)
   Genes: MetaCyc_GHBY_1064_MONOMER or MetaCyc_GHBY_1065_MONOMER

222. MNXR22988_i, EC 6.2.1.3
   diphosphate(3-) + AMP + acyl-CoA <=> CoA + ATP + oleate  (intracellular)
   Genes: MetaCyc_GHBY_2241_MONOMER or MetaCyc_GHBY_4830_MONOMER or MetaCyc_GHBY_4913_MONOMER or MetaCyc_GHBY_5126_MONOMER or MetaCyc_GHBY_1067_MONOMER or MetaCyc_GHBY_3727_MONOMER

223. MNXR22237_i, EC 3.1.1.1
   H2O + an all-trans-retinyl ester <=> oleate + all-trans-retinol  (intracellular)
   Genes: MetaCyc_GHBY_2317_MONOMER or MetaCyc_GHBY_2616_MONOMER

224. MNXR61943_i, EC 2.3.1.85
   H(+) + acetyl-CoA(4-) + NADPH + malonyl-CoA <=> CoA + CO(2) + oleate + NADP(+)  (intracellular)
   Genes: MetaCyc_GHBY_1064_MONOMER or MetaCyc_GHBY_1065_MONOMER

225. MNXR22038_i
   H(+) + a reduced hydrogenase 3 + CO(2) <=> an oxidized hydrogenase 3 + formate  (intracellular)
   Genes: MetaCyc_GHBY_529_MONOMER or MetaCyc_GHBY_1479_MONOMER or MetaCyc_GHBY_1985_MONOMER

226. MNXR62576_i
   2 H(+) + a reduced hydrogenase 3 <=> an oxidized hydrogenase 3 + H2  (intracellular)

227. hydrogen:ferredoxin oxidoreductase (MNXR56779_i), EC 1.12.7.2, 1.12.99.-
   2 H(+) + reduced ferredoxin <=> oxidized ferredoxin + H2  (intracellular)

228. plastocyanin:ferredoxin oxidoreductase (light-dependent) (MNXR61180_i), EC 1.97.1.12
   reduced ferredoxin + an oxidized plastocyanin <=> oxidized ferredoxin + hnu + a reduced plastocyanin  (intracellular)

229. MNXR26753_i, EC 1.10.3.9
   2 plastoquinol-9 + dioxygen <=> 2 plastoquinone-9 + 2 H2O + 4 hnu  (intracellular)

230. MNXR22015_i, EC 1.3.5.5
   plastoquinol-9 + 9,9',15-tri-cis-zeta-carotene <=> plastoquinone-9 + 15,9'-di-cis-phytofluene  (intracellular)
   Genes: MetaCyc_GHBY_1791_MONOMER

231. MNXR22014_i, EC 1.3.5.5
   plastoquinol-9 + 15,9'-di-cis-phytofluene <=> plastoquinone-9 + 15-cis-phytoene  (intracellular)
   Genes: MetaCyc_GHBY_1791_MONOMER

232. MNXR21412_i, EC 1.3.5.5
   2 plastoquinol-9 + 9,9',15-tri-cis-zeta-carotene <=> 2 plastoquinone-9 + 15-cis-phytoene  (intracellular)
   Genes: MetaCyc_GHBY_1791_MONOMER

233. Plastoquinol:oxidized-plastocyanin oxidoreductase (MNXR60778_i), EC 1.10.9.1, 1.10.99.1
   2 H(+) + plastoquinol-9 + 2 an oxidized plastocyanin <=> 4 H(+) + plastoquinone-9 + 2 a reduced plastocyanin  (intracellular)

234. MNXR62581_i, EC 1.6.5.2
   H(+) + plastoquinone-9 + NADPH <=> plastoquinol-9 + NADP(+)  (intracellular)
   Genes: MetaCyc_GHBY_3669_MONOMER

235. 5-dehydro-D-gluconate:NADP+ 2-oxidoreductase (MNXR10005_i), EC 1.1.1.-, 1.1.1.215
   H(+) + NADPH + 2,5-didehydro-D-gluconate <=> NADP(+) + 5-dehydro-D-gluconate  (intracellular)
   Genes: MetaCyc_GHBY_1396_MONOMER

236. D-Gluconate:NADP+ 5-oxidoreductase (MNXR7181_i), EC 1.1.1.69
   H(+) + NADPH + 5-dehydro-D-gluconate <=> D-gluconate + NADP(+)  (intracellular)
   Genes: MetaCyc_GHBY_356_MONOMER or MetaCyc_GHBY_2946_MONOMER

237. 2-dehydro-D-gluconate:NADP+ 2-oxidoreductase (MNXR1609_i), EC 1.1.1.274
   H(+) + NADPH + 2,5-didehydro-D-gluconate <=> NADP(+) + 2-dehydro-D-gluconate  (intracellular)
   Genes: MetaCyc_GHBY_2615_MONOMER

238. MNXR1262_i
   H(+) + cobalt-precorrin-6A + NADPH <=> cobalt-precorrin-6B + NADP(+)  (intracellular)
   Genes: MetaCyc_GHBY_308_MONOMER

239. MNXR17541_i, EC 2.1.1.-
   H(+) + S-adenosyl-L-homocysteine + cobalt-precorrin-7 <=> S-adenosyl-L-methionine + cobalt-precorrin-6B  (intracellular)
   Genes: MetaCyc_GHBY_323_MONOMER

240. MNXR36765_i, EC 2.1.1.131
   2 H(+) + precorrin-4(8-) + S-adenosyl-L-homocysteine <=> S-adenosyl-L-methionine + precorrin-3B  (intracellular)
   Genes: MetaCyc_GHBY_348_MONOMER

241. MNXR37261_i, EC 1.14.13.83
   H2O + NAD(+) + precorrin-3B <=> H(+) + NADH(2-) + precorrin-3A(7-) + dioxygen  (intracellular)
   Genes: MetaCyc_GHBY_351_MONOMER

242. MNXR22349_i
   NADH(2-) + H2O <=> (6R)-6beta-hydroxy-1,4,5,6-tetrahydronicotinamide adenine dinucleotide  (intracellular)

243. MNXR22348_i
   NADH(2-) + H2O <=> (6S)-6beta-hydroxy-1,4,5,6-tetrahydronicotinamide adenine dinucleotide  (intracellular)

244. MNXR4977_i, EC 1.1.1.58
   H(+) + NADH(2-) + D-tagaturonate <=> D-altronate + NAD(+)  (intracellular)
   Genes: MetaCyc_GHBY_572_MONOMER

245. MNXR61938_i, EC 6.5.1.2
   DNA + NAD(+) + (deoxynucleotides)(m) <=> AMP + beta-nicotinamide D-ribonucleotide + (deoxynucleotides)(m)  (intracellular)
   Genes: MetaCyc_GHBY_2981_MONOMER

246. MNXR61937_i, EC 6.5.1.1
   diphosphate(3-) + AMP + deoxyribonucleotide <=> deoxyribonucleotide + ATP + (deoxynucleotides)(m)  (intracellular)
   Genes: MetaCyc_GHBY_483_MONOMER or MetaCyc_GHBY_1190_MONOMER or MetaCyc_GHBY_1458_MONOMER

247. MNXR37188_i, EC 1.1.1.57
   H(+) + NADH(2-) + keto-D-fructuronate <=> D-mannonate + NAD(+)  (intracellular)
   Genes: MetaCyc_GHBY_572_MONOMER

248. MNXR63912_i, EC 1.6.5.3, 1.6.5.9
   H(+) + NADH(2-) + L-glutamine residue <=> an ubiquinol + NAD(+)  (intracellular)
   Genes: MetaCyc_GHBY_699_MONOMER

249. MNXR61449_i, EC 1.10.2.2
   2 a reduced c-type cytochrome + L-glutamine residue <=> an ubiquinol + 2 ferricytochrome c  (intracellular)

250. MNXR63906_i, EC 1.10.3.-
   4 H(+) + 2 H2O + 2 L-glutamine residue <=> 4 H(+) + 2 an ubiquinol + dioxygen  (intracellular)

251. MNXR64189_i, EC 1.3.5.1
   succinate(2-) + L-glutamine residue <=> an ubiquinol + fumarate(2-)  (intracellular)
   Genes: MetaCyc_GHBY_4702_MONOMER

252. MNXR63940_i, EC 1.7.99.4
   nitrite + H2O + L-glutamine residue <=> an ubiquinol + nitrate  (intracellular)
   Genes: MetaCyc_GHBY_4692_MONOMER or MetaCyc_GHBY_4693_MONOMER or MetaCyc_GHBY_4694_MONOMER or MetaCyc_GHBY_4695_MONOMER

253. MNXR63900_i, EC 1.1.5.3
   L-glutamine residue + sn-glycerol 3-phosphate(2-) <=> an ubiquinol + glycerone phosphate  (intracellular)

254. MNXR61961_i, EC 1.1.5.2
   beta-D-glucose + L-glutamine residue <=> an ubiquinol + D-glucono-1,5-lactone  (intracellular)

255. MNXR62045_i, EC 1.6.5.3
   5 H(+) + NADH(2-) + L-glutamine residue <=> 4 H(+) + an ubiquinol + NAD(+)  (intracellular)
   Genes: MetaCyc_GHBY_699_MONOMER

256. MNXR63907_i, EC 1.10.3.10
   8 H(+) + 2 H2O + 2 L-glutamine residue <=> 8 H(+) + 2 an ubiquinol + dioxygen  (intracellular)
   Genes: MetaCyc_GHBY_2488_MONOMER or MetaCyc_GHBY_2489_MONOMER

257. MNXR63948_i, EC 1.3.5.2, 1.3.99.11
   (S)-dihydroorotate + L-glutamine residue <=> an ubiquinol + orotate  (intracellular)
   Genes: MetaCyc_GHBY_2659_MONOMER

258. MNXR62271_i, EC 1.1.5.5
   ethanol + L-glutamine residue <=> an ubiquinol + acetaldehyde  (intracellular)
   Genes: MetaCyc_GHBY_281_MONOMER or MetaCyc_GHBY_2309_MONOMER

259. MNXR1047_i, EC 1.11.1.6
   2 H2O + acetaldehyde <=> hydrogen peroxide + ethanol  (intracellular)
   Genes: MetaCyc_GHBY_825_MONOMER

260. MNXR23435_i, EC 3.1.3.1
   ethanol + phosphate <=> ethyl phosphate(2-) + H2O  (intracellular)
   Genes: MetaCyc_GHBY_4656_MONOMER

261. MNXR9226_i, EC 3.7.1.12
   H2O + cobalt-precorrin-5A <=> H(+) + cobalt-precorrin-5B + acetaldehyde  (intracellular)

262. MNXR9218_i, EC 2.1.1.195
   2 H(+) + S-adenosyl-L-homocysteine + cobalt-precorrin-6A <=> S-adenosyl-L-methionine + cobalt-precorrin-5B  (intracellular)

263. MNXR57541_i, EC 2.1.1.221
   H(+) + S-adenosyl-L-homocysteine + N1-methylguanine9 in tRNA <=> guanine9 in tRNA + S-adenosyl-L-methionine  (intracellular)
   Genes: MetaCyc_GHBY_1657_MONOMER

264. MNXR57540_i, EC 2.1.1.228
   H(+) + S-adenosyl-L-homocysteine + N1-methylguanine37 in tRNA <=> guanine37 in tRNA + S-adenosyl-L-methionine  (intracellular)
   Genes: MetaCyc_GHBY_1657_MONOMER

265. MNXR49698_i, EC 2.1.1.-
   S-adenosyl-L-homocysteine + a methylated methyl acceptor <=> S-adenosyl-L-methionine + a demethylated methyl acceptor  (intracellular)

266. MNXR9219_i, EC 2.1.1.196
   2 H(+) + S-adenosyl-L-methionine + cobalt-precorrin-7 <=> CO(2) + S-adenosyl-L-homocysteine + cobalt-precorrin-8x  (intracellular)
   Genes: MetaCyc_GHBY_323_MONOMER

267. MNXR37818_i
   cobalt-precorrin-8x <=> cobyrinate  (intracellular)

268. MNXR37815_i, EC 2.1.1.151
   H(+) + S-adenosyl-L-homocysteine + cobalt-precorrin-3 <=> S-adenosyl-L-methionine + cobalt-precorrin-2  (intracellular)

269. S-adenosyl-L-methionine:(E)-prop-1-ene-1,2,3-tricarboxylate 2'-O-methyltransferase (MNXR441_i), EC 2.1.1.144
   trans-aconitate(3-) + S-adenosyl-L-methionine <=> S-adenosyl-L-homocysteine + (2E)-3-(methoxycarbonyl)pent-2-enedioate(2-)  (intracellular)
   Genes: MetaCyc_GHBY_1689_MONOMER

270. MNXR5286_i, EC 2.1.1.107
   H(+) + 2 S-adenosyl-L-homocysteine + precorrin-2(7-) <=> 2 S-adenosyl-L-methionine + uroporphyrinogen III(8-)  (intracellular)
   Genes: MetaCyc_GHBY_4824_MONOMER

271. MNXR21572_i, EC 2.1.1.170
   N7-methylguanine527 in 16S rRNA + S-adenosyl-L-homocysteine <=> guanine527 in 16S rRNA + S-adenosyl-L-methionine  (intracellular)
   Genes: MetaCyc_GHBY_5387_MONOMER

272. MNXR710_i, EC 2.1.1.163
   H(+) + S-adenosyl-L-homocysteine + menaquinol-8 <=> S-adenosyl-L-methionine + 2-demethylmenaquinol-8  (intracellular)
   Genes: MetaCyc_GHBY_799_MONOMER

273. MNXR55224_i, EC 2.5.1.74
   H(+) + 1,4-dihydroxy-2-naphthoate + all-trans-Octaprenyl diphosphate <=> diphosphate(3-) + CO(2) + 2-demethylmenaquinol-8  (intracellular)
   Genes: MetaCyc_GHBY_777_MONOMER